chlorosalicylate degradation in an organism or community that the file does not name
Subsystem of GCA_000742135.1 (dienerlab/2026_strain_course), a genome-scale metabolic model of an organism or community that the file does not name. It holds 15 reactions and 18 genes.

1. 3-oxoadipate:NAD+ oxidoreductase, EC 1.3.1.32
   H+ + NADH + Maleylacetate -> NAD + 3-Oxoadipate  (cytosol)
   Genes: KN046818_1_1027 or KN046818_1_1071 or KN046818_1_1491 or KN046818_1_1497 or KN046818_1_1904 or KN046818_1_1945 or KN046818_1_1952 or KN046818_1_2089 or KN046818_1_2340 or KN046818_1_2345 or KN046818_1_3190 or KN046818_1_3591 or KN046818_1_374 or KN046818_1_389 or KN046818_1_706 or KN046818_1_84

2. 3-oxoadipate:NADP+ oxidoreductase, EC 1.3.1.32
   H+ + NADPH + Maleylacetate -> NADP + 3-Oxoadipate  (cytosol)
   Genes: KN046818_1_1027 or KN046818_1_1071 or KN046818_1_1491 or KN046818_1_1497 or KN046818_1_1904 or KN046818_1_1945 or KN046818_1_1952 or KN046818_1_2089 or KN046818_1_2340 or KN046818_1_2345 or KN046818_1_3190 or KN046818_1_3591 or KN046818_1_374 or KN046818_1_389 or KN046818_1_706 or KN046818_1_84

3. rxn02969, EC 1.13.11.1
   O2 + 4-Chlorocatechol -> 2 H+ + 3-Chloro-cis,cis-muconate  (cytosol)
   Genes: KN046818_1_2291

4. 2-Chloro-2,5-dihydro-5-oxofuran-2-acetate lyase (decyclizing), EC 5.5.1.7
   2-Chloro-5-oxo-2,5-dihydrofuran-2-acetate <-> H+ + 3-Chloro-cis,cis-muconate  (cytosol)
   Genes: KN046818_1_2293

5. rxn06910, EC 5.5.1.7
   3-Chloro-cis,cis-muconate <-> 4-Carboxymethylenebut-2-en-4-olide + Cl-  (cytosol)
   Genes: KN046818_1_2293

6. rxn03693, EC 5.5.1.7
   Cl- + trans-2-Chlorodienelactone <-> 2,5-Dichloro-cis,cis-muconate  (cytosol)
   Genes: KN046818_1_2293

7. 2-chloro-2,5-dihydro-5-oxofuran-2-acetate lyase, EC 5.5.1.7
   2,3,5-Trichloro-cis,cis-muconate <-> Cl- + 2,5-Dichloro-carboxymethylenebut-2-en-4-olide  (cytosol)
   Genes: KN046818_1_2293

8. 2-chloro-2,5-dihydro-5-oxofuran-2-acetate lyase (decyclizing), EC 5.5.1.7
   2-Chloro-cis,cis-muconate <-> Cl- + trans-4-Carboxymethylenebut-2-en-4-olide  (cytosol)
   Genes: KN046818_1_2293

9. 2,3,5-trichlorodienelactone lyase (decyclizing), EC 5.5.1.7
   Tetrachloro-cis,cis-muconate <-> Cl- + 2,3,5-Trichlorodienelactone  (cytosol)
   Genes: KN046818_1_2293

10. chloromuconate cycloisomerase, EC 5.5.1.7
   3,5-Dichloro-2-methylmuconolactone <-> H+ + Cl- + 3-Chloro-2-methyldienelactone  (cytosol)
   Genes: KN046818_1_2293

11. chloromuconate cycloisomerase, EC 5.5.1.7
   3,5-Dichloro-2-methylmuconate <-> Cl- + 2-Chloro-5-methyl-cis-dienelactone  (cytosol)
   Genes: KN046818_1_2293

12. 4-Methylmuconolactone lyase (decyclizing), EC 5.5.1.1
   4-Methylmuconolactone <-> H+ + 3-Methyl-cis,cis-muconate  (cytosol)
   Genes: KN046818_1_2293

13. 5-fluoromuconolactone lyase (decyclizing), EC 5.5.1.7
   H+ + 2-Fluoro-cis,cis-muconate -> 5-Fluoromuconolactone  (cytosol)
   Genes: KN046818_1_2293

14. chloromuconate chloromuconate, EC 5.5.1.7
   H+ + 3,5-Dichloro-2-methylmuconate <-> 3,5-Dichloro-2-methylmuconolactone  (cytosol)
   Genes: KN046818_1_2293

15. maleylacetate reductase, EC 1.3.1.32
   H+ + NADH + 5-Methylmaleylacetate -> NAD + 2-Methyl-3-oxoadipate  (cytosol)
   Genes: KN046818_1_1027 or KN046818_1_1071 or KN046818_1_1491 or KN046818_1_1497 or KN046818_1_1904 or KN046818_1_1945 or KN046818_1_1952 or KN046818_1_2089 or KN046818_1_2340 or KN046818_1_2345 or KN046818_1_3190 or KN046818_1_3591 or KN046818_1_374 or KN046818_1_389 or KN046818_1_706 or KN046818_1_84